stachyose degradation in an organism or community that the file does not name
Subsystem of R_gnavus (DriesClose/Validation-PaRMMoSaHN), a genome-scale metabolic model of an organism or community that the file does not name. It holds 39 reactions and 5 genes.

1. UDP-N-acetyl-D-glucosamine 4-epimerase (rxn00295_c0), EC 5.1.3.7
   UDP-N-acetylglucosamine <-> UDP-N-acetyl-D-galactosamine  (cytosol)
   Genes: BPNJPA_06385
   KEGG R00418; MetaNetX MNXR105027

2. Galactosylglycerol galactohydrolase (rxn00819_c0), EC 3.2.1.22
   H2O + Galactosylglycerol -> Glycerol + Galactose  (cytosol)
   Genes: BPNJPA_10560 or BPNJPA_10565
   KEGG R01104; MetaNetX MNXR100115

3. ATP:D-galactose 1-phosphotransferase (rxn00808_c0), EC 2.7.1.6
   ATP + Galactose -> H+ + ADP + D-Galactose 1-phosphate  (cytosol)
   Genes: BPNJPA_09710
   KEGG R01092; MetaNetX MNXR99985

4. UTP:alpha-D-galactose-1-phosphate uridylyltransferase (rxn00355_c0), EC 2.7.7.64, 2.7.7.10
   UTP + D-Galactose 1-phosphate <-> PPi + UDP-galactose  (cytosol)
   Genes: BPNJPA_09715
   KEGG R00502; MetaNetX MNXR100014

5. UDPglucose 4-epimerase (rxn00214_c0), EC 5.1.3.2
   UDP-glucose <-> UDP-galactose  (cytosol)
   Genes: BPNJPA_06385
   MetaNetX MNXR105057

6. UDPglucose:alpha-D-galactose-1-phosphate uridylyltransferase (rxn00701_c0), EC 2.7.7.12
   UDP-glucose + D-Galactose 1-phosphate <-> Glucose-1-phosphate + UDP-galactose  (cytosol)
   Genes: BPNJPA_09715
   MetaNetX MNXR105090

7. UTP:alpha-D-glucose-1-phosphate uridylyltransferase (rxn00213_c0), EC 2.7.7.64, 2.7.7.9
   UTP + Glucose-1-phosphate <-> PPi + UDP-glucose  (cytosol)
   MetaNetX MNXR100022

8. 3-O-alpha-D-Galactosyl-1D-myo-inositol galactohydrolase (rxn00890_c0), EC 3.2.1.22
   H2O + Galactinol -> Galactose + L-Inositol  (cytosol)
   Genes: BPNJPA_10560 or BPNJPA_10565
   KEGG R01194, R06093; MetaNetX MNXR99984

9. Epimelibiose galactohydrolase (rxn00977_c0), EC 3.2.1.22
   H2O + Epimelibiose -> Galactose + D-Mannose  (cytosol)
   Genes: BPNJPA_10560 or BPNJPA_10565
   KEGG R01329, R06142; MetaNetX MNXR97918

10. Melibiitol galactohydrolase (rxn02093_c0), EC 3.2.1.22
   H2O + Melibiitol -> Sorbitol + Galactose  (cytosol)
   Genes: BPNJPA_10560 or BPNJPA_10565
   KEGG R02926; MetaNetX MNXR101463

11. dTDPglucose 4-epimerase (rxn02138_c0), EC 5.1.3.2
   dTDPglucose <-> dTDP-galactose  (cytosol)
   Genes: BPNJPA_06385
   KEGG R02984; MetaNetX MNXR107867

12. a-galactosidase (stachyose) (rxn02596_c0), EC 3.2.1.22
   H2O + Stachyose -> Melitose + Galactose  (cytosol)
   Genes: BPNJPA_10560 or BPNJPA_10565
   KEGG R03634, R06152; MetaNetX MNXR100010

13. Raffinose galactohydrolase (rxn00818_c0), EC 3.2.1.22
   H2O + Melitose -> Sucrose + Galactose  (cytosol)
   Genes: BPNJPA_10560 or BPNJPA_10565
   KEGG R01103, R06070; MetaNetX MNXR103419

14. Raffinose galactohydrolase (rxn15140_c0), EC 3.2.1.22
   H2O + Melitose -> Sucrose + beta D-Galactose  (cytosol)
   Genes: BPNJPA_10560 or BPNJPA_10565

15. ATP:D-galactose 1-phosphotransferase (rxn15120_c0), EC 2.7.1.6
   ATP + beta D-Galactose -> H+ + ADP + D-Galactose 1-phosphate  (cytosol)
   Genes: BPNJPA_09710

16. Raffinose galactohydrolase (rxn15141_c0), EC 3.2.1.22
   H2O + Melitose -> Sucrose + alpha-D-Galactose  (cytosol)
   Genes: BPNJPA_10560 or BPNJPA_10565

17. ATP:D-galactose 1-phosphotransferase (rxn15121_c0), EC 2.7.1.6
   ATP + alpha-D-Galactose -> H+ + ADP + D-Galactose 1-phosphate  (cytosol)
   Genes: BPNJPA_09710

18. alpha-galactosidase, putative / melibiase, putative / alpha-D-galactoside galactohydrolase, putative (rxn02822_c0), EC 3.2.1.22
   H2O + Digalactosylceramide <-> Galactose + Cerebroside  (cytosol)
   Genes: BPNJPA_10560 or BPNJPA_10565

19. alpha-galactosidase, putative / melibiase, putative / alpha-D-galactoside galactohydrolase, putative (rxn06701_c0), EC 3.2.1.22
   H2O + DGDG <-> Galactose + MGDG  (cytosol)
   Genes: BPNJPA_10560 or BPNJPA_10565

20. rxn03838 (rxn03838_c0), EC 3.2.1.22
   H2O + Manninotriose -> Galactose + Melibiose  (cytosol)
   Genes: BPNJPA_10560 or BPNJPA_10565
   KEGG R05549, R06096; MetaNetX MNXR101747

21. melibiose galactohydrolase (rxn00817_c0), EC 3.2.1.22
   H2O + Melibiose -> D-Glucose + Galactose  (cytosol)
   Genes: BPNJPA_10560 or BPNJPA_10565
   KEGG R01101, R06091; MetaNetX MNXR97317

22. alpha-D-galactosidase (rxn15138_c0), EC 3.2.1.22
   H2O + Melibiose -> beta-D-Glucose + alpha-D-Galactose  (cytosol)
   Genes: BPNJPA_10560 or BPNJPA_10565

23. melibiose galactohydrolase (rxn15139_c0), EC 3.2.1.22
   H2O + Melibiose -> ALPHA-D-GLUCOSE + alpha-D-Galactose  (cytosol)
   Genes: BPNJPA_10560 or BPNJPA_10565

24. Digalactosylceramide galactohydrolase (rxn11587_c0), EC 3.2.1.22
   H2O + Digalactosylceramide -> Galactose + Cerebroside  (cytosol)
   Genes: BPNJPA_10560 or BPNJPA_10565

25. Digalactosyl-diacylglycerol galactohydrolase (rxn11609_c0), EC 3.2.1.22
   H2O + DGDG -> Galactose + MGDG  (cytosol)
   Genes: BPNJPA_10560 or BPNJPA_10565
   KEGG R04470; MetaNetX MNXR108908

26. Galactosylglycerol galactohydrolase (rxn15142_c0), EC 3.2.1.22
   H2O + Galactosylglycerol -> Glycerol + beta D-Galactose  (cytosol)
   Genes: BPNJPA_10560 or BPNJPA_10565

27. Galactosylglycerol galactohydrolase (rxn15143_c0), EC 3.2.1.22
   H2O + Galactosylglycerol -> Glycerol + alpha-D-Galactose  (cytosol)
   Genes: BPNJPA_10560 or BPNJPA_10565

28. 1-alpha-D-Galactosyl-myo-inositol galactohydrolase (rxn15152_c0), EC 3.2.1.22
   H2O + Galactinol -> L-Inositol + beta D-Galactose  (cytosol)
   Genes: BPNJPA_10560 or BPNJPA_10565

29. 1-alpha-D-Galactosyl-myo-inositol galactohydrolase (rxn15153_c0), EC 3.2.1.22
   H2O + Galactinol -> L-Inositol + alpha-D-Galactose  (cytosol)
   Genes: BPNJPA_10560 or BPNJPA_10565

30. Epimelibiose galactohydrolase (rxn15179_c0), EC 3.2.1.22
   H2O + Epimelibiose -> alpha-D-Galactose + ALPHA-D-MANNOSE  (cytosol)
   Genes: BPNJPA_10560 or BPNJPA_10565

31. Melibiitol galactohydrolase (rxn15379_c0), EC 3.2.1.22
   H2O + Melibiitol -> Sorbitol + beta D-Galactose  (cytosol)
   Genes: BPNJPA_10560 or BPNJPA_10565

32. Melibiitol galactohydrolase (rxn15380_c0), EC 3.2.1.22
   H2O + Melibiitol -> Sorbitol + alpha-D-Galactose  (cytosol)
   Genes: BPNJPA_10560 or BPNJPA_10565

33. R03634 (rxn15417_c0), EC 3.2.1.22
   H2O + Stachyose -> Melitose + beta D-Galactose  (cytosol)
   Genes: BPNJPA_10560 or BPNJPA_10565

34. R03634 (rxn15418_c0), EC 3.2.1.22
   H2O + Stachyose -> Melitose + alpha-D-Galactose  (cytosol)
   Genes: BPNJPA_10560 or BPNJPA_10565

35. Digalactosylceramide galactohydrolase (rxn15444_c0), EC 3.2.1.22
   H2O + Digalactosylceramide -> beta D-Galactose + Cerebroside  (cytosol)
   Genes: BPNJPA_10560 or BPNJPA_10565

36. Digalactosylceramide galactohydrolase (rxn15445_c0), EC 3.2.1.22
   H2O + Digalactosylceramide -> Cerebroside + alpha-D-Galactose  (cytosol)
   Genes: BPNJPA_10560 or BPNJPA_10565

37. Digalactosyl-diacylglycerol galactohydrolase (rxn15468_c0), EC 3.2.1.22
   H2O + 2,3-Di-O-acyl-1-O-(6-O-alpha-D-galactosyl-beta-D-galactosyl)-D- glycerol -> beta D-Galactose + MGDG  (cytosol)
   Genes: BPNJPA_10560 or BPNJPA_10565

38. Digalactosyl-diacylglycerol galactohydrolase (rxn15469_c0), EC 3.2.1.22
   H2O + 2,3-Di-O-acyl-1-O-(6-O-alpha-D-galactosyl-beta-D-galactosyl)-D- glycerol -> MGDG + alpha-D-Galactose  (cytosol)
   Genes: BPNJPA_10560 or BPNJPA_10565

39. R05549 (rxn15541_c0), EC 3.2.1.22
   H2O + Manninotriose -> Melibiose + alpha-D-Galactose  (cytosol)
   Genes: BPNJPA_10560 or BPNJPA_10565